One subsystem of 1034346.9 (emmamglass/ProbioticsAndWomensHealth), a genome-scale metabolic model of Dielma fastidiosa: 14 reactions and 16 genes.
The model file names no subsystems; reactions are grouped by the subsystem or pathway that their identifiers have in BiGG, VMH, KEGG or MetaCyc, so a group may be only a fragment of its pathway.
Identifiers like saga:M5M_19155 are KEGG genes, often of other species, which seem to stand in for this genome's matching genes.

1. Quinolinate Synthase, EC 2.5.1.72
   Iminoaspartate + Glycerone-phosphate => Quinolinate + 2 H2O + Phosphate + H+  (cytosol)
   Genes: saga:M5M_19155

2. Rxnbwi-19.X, EC 2.7.1.23
   ATP + NAD <=> NADP + ADP + H+  (cytosol)
   Genes: erb:A4V01_01805

3. Nicotinamide-D-ribonucleotide amidohydrolase, EC 3.5.1.42
   Nicotinamide ribonucleotide + H2O <=> Nicotinate ribonucleotide + NH3  (cytosol)
   Genes: erb:A4V01_11575

4. Nicotinate Phosphoribosyltransferase, EC 2.4.2.11
   PPi + Nicotinate ribonucleotide <=> PRPP + Niacin  (cytosol)
   Genes: aaxa:NCTC10138_01451 or aarg:Aargi30884_02620

5. Nicotinate D-ribonucleoside:orthophosphate ribosyltransferase, EC 2.4.2.1
   Nicotinate D-ribonucleoside + Phosphate <=> Niacin + H+ + Ribose 1-phosphate  (cytosol)
   Genes: aarg:Aargi30884_26290

6. Nicotinamidase, EC 3.5.1.19, 3.5.1.4
   H2O + Nicotinamide <=> NH3 + Niacin  (cytosol)
   Genes: gfe:Gferi_26155 or top:TOPB45_0407

7. N-Ribosylnicotinamide:orthophosphate ribosyltransferase, EC 2.4.2.1
   Phosphate + N-Ribosylnicotinamide <=> H+ + Nicotinamide + Ribose 1-phosphate  (cytosol)
   Genes: aarg:Aargi30884_26290

8. Atp:Nicotinamide-Nucleotide Adenylyltransferase, Nucleus, EC 2.7.7.1, 2.7.7.18
   ATP + Nicotinate ribonucleotide => Deamido-NAD + PPi  (cytosol)
   Genes: smf:Smon_0517 or ciu:G4D55_09910 or mul:MUL_3692

9. Nad(+) Synthase (Glutamine-Hydrolysing), EC 6.3.5.1
   H2O + ATP + L-Glutamine + Deamido-NAD => NAD + PPi + AMP + L-Glutamate + 2 H+  (cytosol)
   Genes: ciu:G4D55_07190 or erh:ERH_0093

10. Nicotinate D-ribonucleotide phosphohydrolase, EC 3.1.3.5
   H2O + Nicotinate ribonucleotide => Phosphate + Nicotinate D-ribonucleoside  (cytosol)
   Genes: bpro:PMF13cell1_04066

11. N-ribosylnicotinamide ribohydrolase, EC 3.2.2.-, 3.2.2.1
   N-Ribosylnicotinamide + H2O => Nicotinamide + beta-D-Ribofuranose + H+  (cytosol)
   Genes: tta:Theth_1215 or paci:A4V11_08620

12. Atp:Nicotinamide-Nucleotide Adenylyltransferase, Nucleus, EC 2.7.7.1, 2.7.7.18
   ATP + Nicotinamide ribonucleotide <=> NAD + PPi  (cytosol)
   Genes: smf:Smon_0517 or ciu:G4D55_09910 or mul:MUL_3692

13. ATP:N-ribosylnicotinamide 5'-phosphotransferase, EC 2.7.1.22
   ATP + N-Ribosylnicotinamide <=> ADP + H+ + Nicotinamide ribonucleotide  (cytosol)
   Genes: smf:Smon_0517

14. Nicotinamide ribonucleotide phosphohydrolase, EC 3.1.3.5
   H2O + Nicotinamide ribonucleotide <=> Phosphate + N-Ribosylnicotinamide  (cytosol)
   Genes: bpro:PMF13cell1_04066

Genes: erb:A4V01_11575, tta:Theth_1215, paci:A4V11_08620, aarg:Aargi30884_26290, aaxa:NCTC10138_01451, aarg:Aargi30884_02620, smf:Smon_0517, ciu:G4D55_09910, mul:MUL_3692, ciu:G4D55_07190, erh:ERH_0093, gfe:Gferi_26155, top:TOPB45_0407, bpro:PMF13cell1_04066, saga:M5M_19155, erb:A4V01_01805

Subsystem: Nicotinate and nicotinamide metabolism